One subsystem of iCN718 strain model 497978.4, a genome-scale metabolic model of Acinetobacter baumannii strain 497978.4: 6 reactions and 6 genes.

reaction | equation | compartment | EC | gene rule | PMID
Sulfate adenylyltransferase | ATP C10H12N5O13P3 + H+ + Sulfate -> Adenosine 5'-phosphosulfate + Diphosphate | cytosol | 2.7.7.4 | ABAYE2790 and ABAYE2791 | -
Adenylyl-sulfate kinase | Adenosine 5'-phosphosulfate + ATP C10H12N5O13P3 -> ADP C10H12N5O10P2 + H+ + 3'-Phosphoadenylyl sulfate | cytosol | 2.7.1.25 | ABAYE2790 | -
Phosphoadenylyl-sulfate reductase (thioredoxin) | 3'-Phosphoadenylyl sulfate + Reduced thioredoxin -> 2 H+ + Adenosine 3',5'-bisphosphate + Sulfite + Oxidized thioredoxin | cytosol | 1.8.4.8 | ABAYE0709 | -
3',5'-bisphosphate nucleotidase | H2O + Adenosine 3',5'-bisphosphate -> AMP C10H12N5O7P + Phosphate | cytosol | 3.1.3.7, 3.1.3.97 | ABAYE2037 | -
Sulfite reductase (NADPH2) | 5 H+ + 3 NADPH + Sulfite -> 3 H2O + Hydrogen sulfide + 3 NADP+ | cytosol | 1.8.1.2 | ABAYE0634 or ABAYE0682 | -
SULRSI | 3 H2O + 3 NADP+ + Selenite -> 4 H+ + 3 NADPH + Selenate | cytosol | - | ABAYE0634 | -

Genes: ABAYE2790, ABAYE2791, ABAYE0709, ABAYE0634, ABAYE0682, ABAYE2037

Subsystem: Sulfur metabolism